Nitrogen metabolism in Escherichia albertii KF1
Subsystem of AGORA 1.03 Escherichia albertii KF1, a genome-scale metabolic model of Escherichia albertii KF1. It holds 5 reactions and 18 genes.

1. nitric oxide dioxygenase (NODOx), EC 1.14.12.17
   Nicotinamide adenine dinucleotide - reduced + 2 Nitric oxide + 2 O2 → proton + Nicotinamide adenine dinucleotide + 2 Nitrate  (cytosol)
   Genes: g.214925.CDS.3651

2. Nitrate reductase (Ubiquinol-8) (NO3R1)
   2 proton [cytosol] + Nitrate [cytosol] + Ubiquinol-8 [cytosol] → Water [cytosol] + 2 proton [extracellular space] + Nitrite [cytosol] + Ubiquinone-8 [cytosol]
   Genes: ((g.214925.CDS.167 or g.214925.CDS.466 or g.214925.CDS.540) and (g.214925.CDS.596 or g.214925.CDS.252) and (g.214925.CDS.836 or g.214925.CDS.570) and (g.214925.CDS.37 or g.214925.CDS.94)) or g.214925.CDS.4122 or (g.214925.CDS.4086 and (g.214925.CDS.4362 or g.214925.CDS.3971) and g.214925.CDS.4073 and g.214925.CDS.3957)

3. Nitrate reductase (Menaquinol-8) (NO3R2)
   2 proton [cytosol] + Menaquinol 8 [cytosol] + Nitrate [cytosol] → Water [cytosol] + 2 proton [extracellular space] + Menaquinone 8 [cytosol] + Nitrite [cytosol]
   Genes: g.214925.CDS.2809 or ((g.214925.CDS.570 or g.214925.CDS.836) and (g.214925.CDS.252 or g.214925.CDS.596) and (g.214925.CDS.540 or g.214925.CDS.466 or g.214925.CDS.167) and (g.214925.CDS.37 or g.214925.CDS.94)) or g.214925.CDS.4122

4. nitrate reductase NADPH (NTRARy)
   proton + Nicotinamide adenine dinucleotide phosphate - reduced + Nitrate → Water + Nicotinamide adenine dinucleotide phosphate + Nitrite  (cytosol)
   Genes: g.214925.CDS.1482

5. nitric oxide dioxygenase (NODOy), EC 1.14.12.17
   Nicotinamide adenine dinucleotide phosphate - reduced + 2 Nitric oxide + 2 O2 → proton + Nicotinamide adenine dinucleotide phosphate + 2 Nitrate  (cytosol)
   Genes: g.214925.CDS.3651